One subsystem of C_beijerinckii_13821 (DriesClose/Validation-PaRMMoSaHN), a genome-scale metabolic model of an organism or community that the file does not name: 5 reactions and 5 genes.

- L-Serine + Homocysteine ⇌ H2O + Cystathionine in the cytosol. L-Serine hydro-lyase (adding homocysteine) (EC 4.2.1.22, 4.2.1.21), encoded by EGBHEG_09460 or EGBHEG_25830 or EGBHEG_25980. KEGG R01289; MetaNetX MNXR106903.
- L-Serine + Selenohomocysteine ⇌ H2O + Selenocystathionine in the cytosol. L-Serine hydro-lyase (adding homocysteine) (EC 4.2.1.22, 4.2.1.21), encoded by EGBHEG_09460 or EGBHEG_25830 or EGBHEG_25980. KEGG R04942; MetaNetX MNXR104317.
- L-Serine + Homocysteine ⇌ H2O + (2R)-2-azaniumyl-4-{[(2R)-2-azaniumyl-2-carboxylatoethyl]sulfanyl}butanoate in the cytosol. L-serine hydro-lyase (adding homocysteine; L-cystathionine-forming) (EC 4.2.1.22, 4.2.1.21), encoded by EGBHEG_09460 or EGBHEG_25830 or EGBHEG_25980.
- L-Cysteine + Sulfite → H+ + H2S + L-Cysteate in the cytosol. L-cysteine hydrogen-sulfide-lyase (adding sulfite; L-cysteate-forming) (EC 4.4.1.10), encoded by EGBHEG_23875 or EGBHEG_25975. KEGG R00901; MetaNetX MNXR106739.
- H+ + L-Serine + H2S ⇌ H2O + L-Cysteine in the cytosol. L-serine hydro-lyase (adding hydrogen sulfide, L-cysteine-forming) (EC 4.2.1.22, 4.2.1.21), encoded by EGBHEG_09460 or EGBHEG_25830 or EGBHEG_25980. KEGG R00891; MetaNetX MNXR96986.

Genes: EGBHEG_23875, EGBHEG_25975, EGBHEG_09460, EGBHEG_25830, EGBHEG_25980

Subsystem: PWY-8359